Pentose and glucuronate interconversions in Bilophila sp. 4_1_30
Subsystem of 693988.0 (lanl/friendlyNets), a genome-scale metabolic model of Bilophila sp. 4_1_30. It holds 4 reactions and 8 genes.
The model file names no subsystems; reactions are grouped by the subsystem or pathway that their identifiers have in BiGG, VMH, KEGG or MetaCyc, so a group may be only a fragment of its pathway.

reaction | equation | compartment | EC | gene rule | PMID
rxn00213_c0: UTP:alpha-D-glucose-1-phosphate uridylyltransferase | UTP + Glucose-1-phosphate => PPi + UDP-glucose | cytosol | 2.7.7.9 | EGW44846.1 | -
rxn00211_c0: UDP-glucose:NAD+ 6-oxidoreductase | H2O + 2 NAD + UDP-glucose <=> UDPglucuronate + 2 NADH + 3 H+ | cytosol | 1.1.1.22 | EGW45163.1 | -
rxn01122_c0: D-altronate hydro-lyase (2-dehydro-3-deoxy-D-gluconate-forming) | D-Altronate => 2-keto-3-deoxygluconate + H2O | cytosol | 4.2.1.7 | EGW42101.1 or EGW44177.1 or EGW44552.1 or EGW44176.1 or EGW44551.1 | -
rxn01291_c0: L-Arabitol:NADP+ 1-oxidoreductase | L-Lyxitol + NADP <=> L-Arabinose + NADPH + H+ | cytosol | 1.1.1.21 | EGW42709.1 | -